One subsystem of output_orthofinder_from_IAI1 (PaulineGHG/aucomana), a genome-scale metabolic model of an organism or community that the file does not name: 5 reactions and 7 genes.

1. 3-dehydroquinate dehydratase
   3-dehydroquinate <-> 3-dehydroshikimate + H2O  (cytosol)
   Genes: LF82_0143

2. dehydroshikimate reductase, NAD(P)-binding
   H+ + 3-dehydroshikimate + NADPH -> shikimate + NADP+  (cytosol)
   Genes: (LF82_0144) or (LF82_2870)

3. shikimate kinase I
   shikimate + ATP -> H+ + shikimate 3-phosphate + ADP  (cytosol)
   Genes: (LF82_0148) or (LF82_0149)

4. 5-enolpyruvylshikimate-3-phosphate synthetase
   shikimate 3-phosphate + phosphoenolpyruvate <-> 5-enolpyruvoyl-shikimate 3-phosphate + phosphate  (cytosol)
   Genes: LF82_0140

5. chorismate synthase
   5-enolpyruvoyl-shikimate 3-phosphate -> chorismate + phosphate  (cytosol)
   Genes: LF82_0142

Subsystem: chorismate biosynthesis from 3-dehydroquinate